One subsystem of bc1016 (lanl/metconsin), a genome-scale metabolic model of an organism or community that the file does not name: 4 reactions and 1 gene.
The model file names no subsystems; reactions are grouped by the subsystem or pathway that their identifiers have in BiGG, VMH, KEGG or MetaCyc, so a group may be only a fragment of its pathway.

1. acyl-[acyl-carrier-protein] synthetase  (n-C16:1), EC 6.2.1.20
   ATP + ACP + hexadecenoate -> PPi + AMP + 2 H+ + Hexadecenoyl-ACP  (cytosol)
   Genes: FGEMFOOK_01547

2. laurate-[acyl-carrier-protein] ligase, EC 6.2.1.20
   ATP + ddca + ACP -> PPi + AMP + H+ + Dodecanoyl-ACP  (cytosol)
   Genes: FGEMFOOK_01547

3. acyl-[acyl-carrier-protein] synthetase  (n-C14:1), EC 6.2.1.20
   ATP + ACP + tetradecenoate -> PPi + AMP + 2 H+ + Tetradecenoyl-ACP  (cytosol)
   Genes: FGEMFOOK_01547

4. myristate-[acyl-carrier-protein] ligase, EC 6.2.1.20
   ATP + ACP + Myristic acid -> AMP + PPi + H+ + Myristoyl-ACP  (cytosol)

Subsystem: Cell Envelope Biosynthesis